chitin degradation III (Serratia) in an organism or community that the file does not name
Subsystem of GCA_013009555.1 (dienerlab/2026_strain_course), a genome-scale metabolic model of an organism or community that the file does not name. It holds 8 reactions and 9 genes.

reaction | equation | compartment | EC | gene rule | PMID
chitobiose N-acetylglucosaminohydrolase | H2O + Chitobiose -> 2 N-Acetyl-D-glucosamine | cytosol | 3.2.1.52 | CP046176_1_1901 or CP046176_1_2269 or CP046176_1_2563 or CP046176_1_3156 or CP046176_1_3158 or CP046176_1_3325 or CP046176_1_3766 or CP046176_1_4610 or CP046176_1_865 | -
beta-D-Galactosyl-1,4-beta-D-glucosylceramide N-acetylhexosaminohydrolase | H2O + GA2 -> LacCer + N-Acetyl-D-chondrosamine | cytosol | 3.2.1.52 | CP046176_1_1901 or CP046176_1_2269 or CP046176_1_2563 or CP046176_1_3156 or CP046176_1_3158 or CP046176_1_3325 or CP046176_1_3766 or CP046176_1_4610 or CP046176_1_865 | -
Trihexosylceramide N-acetylhexosaminohydrolase | H2O + Globoside -> N-Acetyl-D-chondrosamine + Trihexosylceramide | cytosol | 3.2.1.52 | CP046176_1_1901 or CP046176_1_2269 or CP046176_1_2563 or CP046176_1_3156 or CP046176_1_3158 or CP046176_1_3325 or CP046176_1_3766 or CP046176_1_4610 or CP046176_1_865 | -
N-Acetyl-D-galactosaminyl-(N-acetylneuraminyl)-D-galactosyl-D- glucosylceramide N-acetylhexosaminohydrolase | H2O + GM2 -> N-Acetyl-D-chondrosamine + GM3 | cytosol | 3.2.1.52 | CP046176_1_1901 or CP046176_1_2269 or CP046176_1_2563 or CP046176_1_3156 or CP046176_1_3158 or CP046176_1_3325 or CP046176_1_3766 or CP046176_1_4610 or CP046176_1_865 | -
chitobiose N-acetylglucosaminohydrolase | H2O + Chitobiose -> 2 N-Acetyl-beta-D-glucosamine | cytosol | 3.2.1.52 | CP046176_1_1901 or CP046176_1_2269 or CP046176_1_2563 or CP046176_1_3156 or CP046176_1_3158 or CP046176_1_3325 or CP046176_1_3766 or CP046176_1_4610 or CP046176_1_865 | -
beta-D-Galactosyl-1,4-beta-D-glucosylceramide N-acetylhexosaminohydrolase | H2O + GA2 -> LacCer + N-Acetyl-beta-D-galactosamine | cytosol | 3.2.1.52 | CP046176_1_1901 or CP046176_1_2269 or CP046176_1_2563 or CP046176_1_3156 or CP046176_1_3158 or CP046176_1_3325 or CP046176_1_3766 or CP046176_1_4610 or CP046176_1_865 | -
Trihexosylceramide N-acetylhexosaminohydrolase | H2O + Globoside -> Trihexosylceramide + N-Acetyl-beta-D-galactosamine | cytosol | 3.2.1.52 | CP046176_1_1901 or CP046176_1_2269 or CP046176_1_2563 or CP046176_1_3156 or CP046176_1_3158 or CP046176_1_3325 or CP046176_1_3766 or CP046176_1_4610 or CP046176_1_865 | -
N-Acetyl-D-galactosaminyl-(N-acetylneuraminyl)-D-galactosyl-D- glucosylceramide N-acetylhexosaminohydrolase | H2O + GM2 -> GM3 + N-Acetyl-beta-D-galactosamine | cytosol | 3.2.1.52 | CP046176_1_1901 or CP046176_1_2269 or CP046176_1_2563 or CP046176_1_3156 or CP046176_1_3158 or CP046176_1_3325 or CP046176_1_3766 or CP046176_1_4610 or CP046176_1_865 | -

Genes: CP046176_1_1901, CP046176_1_2269, CP046176_1_2563, CP046176_1_3156, CP046176_1_3158, CP046176_1_3325, CP046176_1_3766, CP046176_1_4610, CP046176_1_865